bin_011 (David-Lee86/min-com-choc): glutathione-peroxide redox reactions
Organism: an organism or community that the file does not name
3 reactions and 2 genes.

reaction | equation | compartment | EC | gene rule | PMID
Glutathione:hydrogen-peroxide oxidoreductase | 2 glutathione + hydrogen peroxide → glutathione disulfide + 2 H2O | cytosol | - | - | -
glutathione:NADP+ oxidoreductase | glutathione disulfide + NADPH + H+ → 2 glutathione + NADP+ | cytosol | - | (bin_011_contig11_52542_53579_+) or (bin_011_contig11_52300_52494_+) | -
PHGPX | 2 glutathione + a hydroperoxy-fatty-acyl-[lipid] → glutathione disulfide + a hydroxy-fatty-acyl-[lipid] + H2O | cytosol | - | - | -

Genes: bin_011_contig11_52542_53579_+, bin_011_contig11_52300_52494_+